Generated by homology with MetaCyc database (JunGeng/Microbiota-D3): UDP-N-acetylmuramoyl-pentapeptide biosynthesis III (meso-diaminopimelate containing)
Organism: Segatella copri DSM 18205
5 reactions and 5 genes.

1. D-alanine-D-alanine ligase;D-alaninemdashD-alanine ligase;D-alanine--D-alanine ligase;D-alanine:D-alanine ligase (DALADALALIG-RXN), EC 6.3.2.4
   ATP + 2 D-alanine => ADP + D-alanyl-D-alanine + H+ + phosphate  (system)
   Genes: LK433_RS00880 [WP_006847565.1]

2. D-alanyl-D-alanine-adding enzyme;UDP-N-acetylmuramoyl-tripeptide--D-alanyl-D-alanine ligase (UDP-NACMURALGLDAPAALIG-RXN), EC 6.3.2.10
   ATP + D-alanyl-D-alanine + UDP-N-acetyl-alpha-D-muramoyl-L-alanyl-gamma-D-glutamyl-meso-2,6-diaminopimelate => ADP + UDP-N-acetyl-alpha-D-muramoyl-L-alanyl-gamma-D-glutamyl-meso-2,6-diaminopimeloyl-D-alanyl-D-alanine + H+ + phosphate  (system)
   Genes: LK433_RS00955 [WP_006847580.1]

3. UDP-N-acetylglucosamine 1-carboxyvinyltransferase;UDP-N-acetylglucosamine enolpyruvyl transferase (UDPNACETYLGLUCOSAMENOLPYRTRANS-RXN), EC 2.5.1.7
   phosphoenolpyruvate + UDP-N-acetyl-alpha-D-glucosamine => phosphate + UDP-N-acetyl-alpha-D-glucosamine-enolpyruvate  (system)
   Genes: murA [WP_006847969.1]

4. UDP-N-acetylenolpyruvylglucosamine reductase;UDP-N-acetylenolpyruvoylglucosamine reductase (UDPNACETYLMURAMATEDEHYDROG-RXN), EC 1.3.1.98
   NADPH + H+ + UDP-N-acetyl-alpha-D-glucosamine-enolpyruvate => NADP+ + UDP-N-acetyl-alpha-D-muramate  (system)
   Genes: murB [WP_006846881.1]

5. UDP-N-acetylmuramatemdashL-alanine ligase;UDP-N-acetylmuramate--L-alanine ligase;UDP-N-acetylmuramoyl--L-alanine ligase (UDP-NACMUR-ALA-LIG-RXN), EC 6.3.2.8
   ATP + L-alanine + UDP-N-acetyl-alpha-D-muramate => ADP + UDP-N-acetyl-alpha-D-muramoyl-L-alanine + H+ + phosphate  (system)
   Genes: murC [WP_006847639.1]

Genes: LK433_RS00880, murB, murA, LK433_RS00955, murC